AGORA2 Enterococcus faecium UAA952: Propanoate metabolism
Organism: Enterococcus faecium UAA952
4 reactions and 4 genes.

reaction | equation | compartment | EC | gene rule | PMID
AACOAT: Acetoacetyl Coenzyme A:Acetate Coa-Transferase | Acetoacetate + ATP + CoA → Acetoacetyl-CoA + AMP + Diphosphate | cytosol | 6.2.1.16 | unknown gene and U9K_RS16255 | -
OBTFL: 2-Oxobutanoate formate lyase | 2-Oxobutanoate + CoA → Formate + Propanoyl-CoA | cytosol | 2.3.1.54 | U9K_RS15030 | -
PTA2: Phosphate acetyltransferase | phosphate + Propanoyl-CoA → CoA + Propanoyl phosphate | cytosol | 2.3.1.8 | U9K_RS12780 | -
PPAKr: Propionate kinase | ADP + Propanoyl phosphate ⇌ ATP + Propionate | cytosol | 2.7.2.1 | U9K_RS18510 | -